filtered-Reactions.tbl (DriesClose/Validation-PaRMMoSaHN), a genome-scale metabolic model of an organism or community that the file does not name: subsystems with one or two reactions (part 1 of 4)

alkylnitronates degradation
- O2 + 2 2-Nitropropane -> 2 H+ + 2 Nitrite + 2 Acetone in the cytosol. 2-Nitropropane:oxygen 2-oxidoreductase (EC 1.13.12.16, 1.13.11.32), encoded by EABAIN_09745.

BACTERIOFERRITIN-PWY
- 4 H+ + O2 + 4 Fe2+ -> 2 H2O + 4 fe3 in the cytosol. Fe(II):oxygen oxidoreductase (EC 1.16.3.1), encoded by EABAIN_12790.

oleandomycin activation/inactivation
- H2O + ATP -> Phosphate + H+ + ADP in the cytosol. ATP phosphohydrolase (protein-secreting) (EC 7.1.2.2, 3.6.3.14), encoded by (EABAIN_09625 and EABAIN_09635) or EABAIN_01505 or EABAIN_01510 or EABAIN_01770 or EABAIN_01775 or EABAIN_03870 or EABAIN_03895 or EABAIN_05365 or EABAIN_05520 or EABAIN_06840 or EABAIN_06845 or EABAIN_09280 or EABAIN_09285 or EABAIN_09605 or EABAIN_09790.
- H2O [cytosol] + ATP [cytosol] + Puromycin [cytosol] -> Phosphate [cytosol] + H+ [cytosol] + ADP [cytosol] + Puromycin [extracellular space]. xenobiotic-transporting ATPase (EC 7.6.2.2, 3.6.3.44), encoded by EABAIN_01505 or EABAIN_01510 or EABAIN_01770 or EABAIN_01775 or EABAIN_03895 or EABAIN_06840 or EABAIN_06845.

PWY2B4Q-9
- H2O + ATP -> Phosphate + H+ + ADP in the cytosol. ATP phosphohydrolase (protein-secreting) (EC 7.1.2.2, 3.6.3.14), encoded by (EABAIN_09625 and EABAIN_09635) or EABAIN_01505 or EABAIN_01510 or EABAIN_01770 or EABAIN_01775 or EABAIN_03870 or EABAIN_03895 or EABAIN_05365 or EABAIN_05520 or EABAIN_06840 or EABAIN_06845 or EABAIN_09280 or EABAIN_09285 or EABAIN_09605 or EABAIN_09790.
- H2O [cytosol] + ATP [cytosol] + kdo2-lipid a [cytosol] -> Phosphate [cytosol] + H+ [cytosol] + ADP [cytosol] + kdo2-lipid a [extracellular space]. ATP phosphohydrolase (lipopolysaccharide-exporting) (EC 7.5.2.5, 3.6.3.39), encoded by EABAIN_01510 or EABAIN_03870 or EABAIN_03895 or EABAIN_06840.

PWY-8421
- H2O + ATP -> Phosphate + H+ + ADP in the cytosol. ATP phosphohydrolase (protein-secreting) (EC 7.1.2.2, 3.6.3.14), encoded by (EABAIN_09625 and EABAIN_09635) or EABAIN_01505 or EABAIN_01510 or EABAIN_01770 or EABAIN_01775 or EABAIN_03870 or EABAIN_03895 or EABAIN_05365 or EABAIN_05520 or EABAIN_06840 or EABAIN_06845 or EABAIN_09280 or EABAIN_09285 or EABAIN_09605 or EABAIN_09790.
- H2O [cytosol] + ATP [cytosol] + kdo2-lipid a [cytosol] -> Phosphate [cytosol] + H+ [cytosol] + ADP [cytosol] + kdo2-lipid a [extracellular space]. ATP phosphohydrolase (lipopolysaccharide-exporting) (EC 7.5.2.5, 3.6.3.39), encoded by EABAIN_01510 or EABAIN_03870 or EABAIN_03895 or EABAIN_06840.

PWY-8422
- H2O + ATP -> Phosphate + H+ + ADP in the cytosol. ATP phosphohydrolase (protein-secreting) (EC 7.1.2.2, 3.6.3.14), encoded by (EABAIN_09625 and EABAIN_09635) or EABAIN_01505 or EABAIN_01510 or EABAIN_01770 or EABAIN_01775 or EABAIN_03870 or EABAIN_03895 or EABAIN_05365 or EABAIN_05520 or EABAIN_06840 or EABAIN_06845 or EABAIN_09280 or EABAIN_09285 or EABAIN_09605 or EABAIN_09790.
- H2O [cytosol] + ATP [cytosol] + kdo2-lipid a [cytosol] -> Phosphate [cytosol] + H+ [cytosol] + ADP [cytosol] + kdo2-lipid a [extracellular space]. ATP phosphohydrolase (lipopolysaccharide-exporting) (EC 7.5.2.5, 3.6.3.39), encoded by EABAIN_01510 or EABAIN_03870 or EABAIN_03895 or EABAIN_06840.

PWY-8423
- H2O + ATP -> Phosphate + H+ + ADP in the cytosol. ATP phosphohydrolase (protein-secreting) (EC 7.1.2.2, 3.6.3.14), encoded by (EABAIN_09625 and EABAIN_09635) or EABAIN_01505 or EABAIN_01510 or EABAIN_01770 or EABAIN_01775 or EABAIN_03870 or EABAIN_03895 or EABAIN_05365 or EABAIN_05520 or EABAIN_06840 or EABAIN_06845 or EABAIN_09280 or EABAIN_09285 or EABAIN_09605 or EABAIN_09790.
- H2O [cytosol] + ATP [cytosol] + kdo2-lipid a [cytosol] -> Phosphate [cytosol] + H+ [cytosol] + ADP [cytosol] + kdo2-lipid a [extracellular space]. ATP phosphohydrolase (lipopolysaccharide-exporting) (EC 7.5.2.5, 3.6.3.39), encoded by EABAIN_01510 or EABAIN_03870 or EABAIN_03895 or EABAIN_06840.

arsenate detoxification I
- H2O + ATP -> Phosphate + H+ + ADP in the cytosol. ATP phosphohydrolase (protein-secreting) (EC 7.1.2.2, 3.6.3.14), encoded by (EABAIN_09625 and EABAIN_09635) or EABAIN_01505 or EABAIN_01510 or EABAIN_01770 or EABAIN_01775 or EABAIN_03870 or EABAIN_03895 or EABAIN_05365 or EABAIN_05520 or EABAIN_06840 or EABAIN_06845 or EABAIN_09280 or EABAIN_09285 or EABAIN_09605 or EABAIN_09790.
- H2O [cytosol] + ATP [cytosol] + Phosphate [extracellular space] -> 2 Phosphate [cytosol] + H+ [cytosol] + ADP [cytosol]. phosphate-transporting ATPase (EC 3.6.3.27, 3.A.1.7.-, 7.3.2.1), encoded by EABAIN_01715 or EABAIN_02315 or EABAIN_05365 or EABAIN_06205 or EABAIN_09280 or EABAIN_09285 or EABAIN_09605 or EABAIN_09790 or EABAIN_12315.

PI-ABC-TRANS
- H2O + ATP -> Phosphate + H+ + ADP in the cytosol. ATP phosphohydrolase (protein-secreting) (EC 7.1.2.2, 3.6.3.14), encoded by (EABAIN_09625 and EABAIN_09635) or EABAIN_01505 or EABAIN_01510 or EABAIN_01770 or EABAIN_01775 or EABAIN_03870 or EABAIN_03895 or EABAIN_05365 or EABAIN_05520 or EABAIN_06840 or EABAIN_06845 or EABAIN_09280 or EABAIN_09285 or EABAIN_09605 or EABAIN_09790.
- H2O [cytosol] + ATP [cytosol] + Phosphate [extracellular space] -> 2 Phosphate [cytosol] + H+ [cytosol] + ADP [cytosol]. phosphate-transporting ATPase (EC 3.6.3.27, 3.A.1.7.-, 7.3.2.1), encoded by EABAIN_01715 or EABAIN_02315 or EABAIN_05365 or EABAIN_06205 or EABAIN_09280 or EABAIN_09285 or EABAIN_09605 or EABAIN_09790 or EABAIN_12315.

NA-F0F1ATPSYN
- H2O + ATP -> Phosphate + H+ + ADP in the cytosol. ATP phosphohydrolase (protein-secreting) (EC 7.1.2.2, 3.6.3.14), encoded by (EABAIN_09625 and EABAIN_09635) or EABAIN_01505 or EABAIN_01510 or EABAIN_01770 or EABAIN_01775 or EABAIN_03870 or EABAIN_03895 or EABAIN_05365 or EABAIN_05520 or EABAIN_06840 or EABAIN_06845 or EABAIN_09280 or EABAIN_09285 or EABAIN_09605 or EABAIN_09790.
- Phosphate [cytosol] + H+ [cytosol] + ADP [cytosol] + 4 Na+ [extracellular space] -> H2O [cytosol] + ATP [cytosol] + 4 Na+ [cytosol]. Na+ F1FO ATP synthase (EC 7.2.2.1, 3.6.3.15), encoded by EABAIN_09625 and EABAIN_09635.

L-glutamate biosynthesis IV
- NAD + 2 L-Glutamate <-> H+ + NADH + 2-Oxoglutarate + L-Glutamine in the cytosol. L-glutamate:NAD+ oxidoreductase (transaminating) (EC 1.4.1.14), encoded by EABAIN_06905 and EABAIN_06910.

L-glutamine degradation II
- H+ + 2-Oxoglutarate + L-Glutamine + NADPH -> 2 L-Glutamate + NADP in the cytosol. L-Glutamate:NADP+ oxidoreductase (transaminating) (EC 1.4.1.13, 2.6.1.53), encoded by EABAIN_06905 and EABAIN_06910.

NAD biosynthesis from 2-amino-3-carboxymuconate semialdehyde
- ATP + Nicotinamide ribonucleotide <-> PPi + NAD in the cytosol. ATP:nicotinamide-nucleotide adenylyltransferase (EC 2.7.7.18), encoded by EABAIN_05880.
- ATP + Nicotinate ribonucleotide <-> PPi + Deamido-NAD in the cytosol. ATP:nicotinamide-nucleotide adenylyltransferase (EC 2.7.7.18), encoded by EABAIN_05880.

guadinomine B biosynthesis
- H2O + CO2 + 2 ATP + NH3 -> Phosphate + 3 H+ + 2 ADP + Carbamoylphosphate in the cytosol. Carbon-dioxide:ammonia ligase (ADP-forming,carbamate-phosphorylating) (EC 6.3.4.16, 2.7.2.5), encoded by EABAIN_07310.

flavin biosynthesis IV (mammalian)
- Riboflavin + ATP -> H+ + ADP + FMN in the cytosol. ATP:riboflavin 5'-phosphotransferase (EC 2.7.1.26), encoded by EABAIN_06015.
- ATP + FMN <-> PPi + FAD in the cytosol. ATP:FMN adenylyltransferase (EC 2.7.7.2), encoded by EABAIN_06015.

L-methionine degradation I (to L-homocysteine)
- H2O + ATP + L-Methionine -> PPi + Phosphate + H+ + S-Adenosyl-L-methionine in the cytosol. ATP:L-methionine S-adenosyltransferase (EC 2.5.1.6, 2.4.2.13), encoded by EABAIN_10630.
- H2O + ATP + Selenomethionine -> PPi + Phosphate + H+ + Se-Adenosylselenomethionine in the cytosol. ATP:L-selenomethione S-adenosyltransferase (EC 2.5.1.6, 2.4.2.13), encoded by EABAIN_10630.

2'-deoxymugineic acid phytosiderophore biosynthesis
- H2O + ATP + L-Methionine -> PPi + Phosphate + H+ + S-Adenosyl-L-methionine in the cytosol. ATP:L-methionine S-adenosyltransferase (EC 2.5.1.6, 2.4.2.13), encoded by EABAIN_10630.
- H2O + ATP + Selenomethionine -> PPi + Phosphate + H+ + Se-Adenosylselenomethionine in the cytosol. ATP:L-selenomethione S-adenosyltransferase (EC 2.5.1.6, 2.4.2.13), encoded by EABAIN_10630.

S-adenosyl-L-methionine biosynthesis
- H2O + ATP + L-Methionine -> PPi + Phosphate + H+ + S-Adenosyl-L-methionine in the cytosol. ATP:L-methionine S-adenosyltransferase (EC 2.5.1.6, 2.4.2.13), encoded by EABAIN_10630.
- H2O + ATP + Selenomethionine -> PPi + Phosphate + H+ + Se-Adenosylselenomethionine in the cytosol. ATP:L-selenomethione S-adenosyltransferase (EC 2.5.1.6, 2.4.2.13), encoded by EABAIN_10630.

adenine and adenosine salvage VI
- ATP + Adenosine -> H+ + ADP + AMP in the cytosol. ATP:adenosine 5'-phosphotransferase (EC 2.7.1.74), no gene assigned.

SO4ASSIM-PWY2
- H2O + Adenosine 3-5-bisphosphate -> Phosphate + AMP in the cytosol. Adenosine 3',5'-bisphosphate 3'-phosphohydrolase (EC 3.1.3.7), encoded by EABAIN_04000.
- H2O + 3-phosphoadenylylsulfate -> Phosphate + APS in the cytosol. 3'-Phospho-5'-adenylyl sulfate 3'-phosphohydrolase (EC 3.1.3.7), encoded by EABAIN_04000.

acetyl-CoA biosynthesis II (NADP-dependent pyruvate dehydrogenase)
- Pyruvate + NADP + CoA -> CO2 + NADPH + Acetyl-CoA in the cytosol. pyruvate:NADP+ 2-oxidoreductase (CoA-acetylating) (EC 1.2.1.51), encoded by EABAIN_02320.

reductive monocarboxylic acid cycle
- Pyruvate + CoA -> Acetyl-CoA + Formate in the cytosol. Acetyl-CoA:formate C-acetyltransferase (EC 2.3.1.54), encoded by EABAIN_03315.
- CoA + 2-Oxobutyrate -> Formate + Propionyl-CoA in the cytosol. propanoyl-CoA:formate C-propanoyltransferase (EC 2.3.1.54), encoded by EABAIN_03315.

L-carnitine degradation III
- NAD + L-Malate -> CO2 + Pyruvate + NADH in the cytosol. (S)-malate:NAD+ oxidoreductase (decarboxylating) (EC 1.1.1.38), encoded by EABAIN_05255.
- H+ + Oxaloacetate -> CO2 + Pyruvate in the cytosol. oxaloacetate carboxy-lyase (pyruvate-forming) (EC 1.1.1.38), encoded by EABAIN_03340 or EABAIN_05255.

chitin degradation to ethanol
- NAD + L-Malate -> CO2 + Pyruvate + NADH in the cytosol. (S)-malate:NAD+ oxidoreductase (decarboxylating) (EC 1.1.1.38), encoded by EABAIN_05255.
- H+ + Oxaloacetate -> CO2 + Pyruvate in the cytosol. oxaloacetate carboxy-lyase (pyruvate-forming) (EC 1.1.1.38), encoded by EABAIN_03340 or EABAIN_05255.

L-malate degradation II
- NAD + L-Malate -> CO2 + Pyruvate + NADH in the cytosol. (S)-malate:NAD+ oxidoreductase (decarboxylating) (EC 1.1.1.38), encoded by EABAIN_05255.
- H+ + Oxaloacetate -> CO2 + Pyruvate in the cytosol. oxaloacetate carboxy-lyase (pyruvate-forming) (EC 1.1.1.38), encoded by EABAIN_03340 or EABAIN_05255.

D-malate degradation
- NAD + D-Malate -> CO2 + Pyruvate + NADH in the cytosol. (R)-Malate:NAD+ oxidoreductase (decarboxylating) (EC 1.1.1.83), encoded by EABAIN_06450.

gentisate degradation II
- NAD + D-Malate -> CO2 + Pyruvate + NADH in the cytosol. (R)-Malate:NAD+ oxidoreductase (decarboxylating) (EC 1.1.1.83), encoded by EABAIN_06450.
- D-Malate <-> H2O + Maleate in the cytosol. (R)-Malate hydro-lyase (EC 4.2.1.31), encoded by EABAIN_06455 and (EABAIN_06460 or EABAIN_06465).

methylgallate degradation
- H+ + Oxaloacetate -> CO2 + Pyruvate in the cytosol. oxaloacetate carboxy-lyase (pyruvate-forming) (EC 1.1.1.38), encoded by EABAIN_03340 or EABAIN_05255.

protocatechuate degradation I (meta-cleavage pathway)
- H+ + Oxaloacetate -> CO2 + Pyruvate in the cytosol. oxaloacetate carboxy-lyase (pyruvate-forming) (EC 1.1.1.38), encoded by EABAIN_03340 or EABAIN_05255.

hypoglycin biosynthesis
- L-Serine -> Pyruvate + NH3 in the cytosol. L-serine ammonia-lyase (EC 4.3.1.19, 4.2.1.16), encoded by EABAIN_04440 and EABAIN_04445.
- L-Threonine -> NH3 + 2-Oxobutyrate in the cytosol. L-threonine ammonia-lyase (2-oxobutanoate-forming) (EC 4.3.1.19, 4.2.1.16), encoded by EABAIN_06490.

sulfoacetaldehyde degradation I
- Phosphate + Acetyl-CoA <-> CoA + Acetylphosphate in the cytosol. acetyl-CoA:phosphate acetyltransferase (EC 2.3.1.8), encoded by EABAIN_08950.
- Phosphate + Sulfoacetaldehyde -> Acetylphosphate + Sulfite in the cytosol. acetyl-phosphate:sulfite S-acetyltransferase (acyl-phosphate hydrolysing, 2-oxoethyl-forming) (EC 2.3.3.15, 4.4.1.12), encoded by EABAIN_06475 or EABAIN_11345.

sulfolactate degradation II
- Phosphate + Acetyl-CoA <-> CoA + Acetylphosphate in the cytosol. acetyl-CoA:phosphate acetyltransferase (EC 2.3.1.8), encoded by EABAIN_08950.
- Phosphate + Sulfoacetaldehyde -> Acetylphosphate + Sulfite in the cytosol. acetyl-phosphate:sulfite S-acetyltransferase (acyl-phosphate hydrolysing, 2-oxoethyl-forming) (EC 2.3.3.15, 4.4.1.12), encoded by EABAIN_06475 or EABAIN_11345.

methanogenesis from acetate
- Phosphate + Acetyl-CoA <-> CoA + Acetylphosphate in the cytosol. acetyl-CoA:phosphate acetyltransferase (EC 2.3.1.8), encoded by EABAIN_08950.
- ATP + Acetate <-> ADP + Acetylphosphate in the cytosol. ATP:acetate phosphotransferase (EC 2.7.2.1), encoded by EABAIN_11190 or EABAIN_11195.

gallate degradation III (anaerobic)
- Phosphate + Acetyl-CoA <-> CoA + Acetylphosphate in the cytosol. acetyl-CoA:phosphate acetyltransferase (EC 2.3.1.8), encoded by EABAIN_08950.
- ATP + Acetate <-> ADP + Acetylphosphate in the cytosol. ATP:acetate phosphotransferase (EC 2.7.2.1), encoded by EABAIN_11190 or EABAIN_11195.

acetate and ATP formation from acetyl-CoA I
- Phosphate + Acetyl-CoA <-> CoA + Acetylphosphate in the cytosol. acetyl-CoA:phosphate acetyltransferase (EC 2.3.1.8), encoded by EABAIN_08950.
- ATP + Acetate <-> ADP + Acetylphosphate in the cytosol. ATP:acetate phosphotransferase (EC 2.7.2.1), encoded by EABAIN_11190 or EABAIN_11195.

pyruvate fermentation to acetate II
- Phosphate + Acetyl-CoA <-> CoA + Acetylphosphate in the cytosol. acetyl-CoA:phosphate acetyltransferase (EC 2.3.1.8), encoded by EABAIN_08950.
- ATP + Acetate <-> ADP + Acetylphosphate in the cytosol. ATP:acetate phosphotransferase (EC 2.7.2.1), encoded by EABAIN_11190 or EABAIN_11195.

pyruvate fermentation to hexanol (engineered)
- 2 Acetyl-CoA <-> CoA + Acetoacetyl-CoA in the cytosol. Acetyl-CoA:acetyl-CoA C-acetyltransferase (EC 2.3.1.16, 2.3.1.9), encoded by EABAIN_08110 or EABAIN_09725.
- Acetyl-CoA + Butyryl-CoA <-> CoA + 3-Oxohexanoyl-CoA in the cytosol. butanoyl-CoA:acetyl-CoA C-butanoyltransferase (EC 2.3.1.9, 2.3.1.16), encoded by EABAIN_08110 or EABAIN_09725.

acetoacetate degradation (to acetyl CoA)
- 2 Acetyl-CoA <-> CoA + Acetoacetyl-CoA in the cytosol. Acetyl-CoA:acetyl-CoA C-acetyltransferase (EC 2.3.1.16, 2.3.1.9), encoded by EABAIN_08110 or EABAIN_09725.
- Acetyl-CoA + Butyryl-CoA <-> CoA + 3-Oxohexanoyl-CoA in the cytosol. butanoyl-CoA:acetyl-CoA C-butanoyltransferase (EC 2.3.1.9, 2.3.1.16), encoded by EABAIN_08110 or EABAIN_09725.

pyruvate fermentation to butanoate
- 2 Acetyl-CoA <-> CoA + Acetoacetyl-CoA in the cytosol. Acetyl-CoA:acetyl-CoA C-acetyltransferase (EC 2.3.1.16, 2.3.1.9), encoded by EABAIN_08110 or EABAIN_09725.
- Acetyl-CoA + Butyryl-CoA <-> CoA + 3-Oxohexanoyl-CoA in the cytosol. butanoyl-CoA:acetyl-CoA C-butanoyltransferase (EC 2.3.1.9, 2.3.1.16), encoded by EABAIN_08110 or EABAIN_09725.

L-glutamate degradation V (via hydroxyglutarate)
- 2 Acetyl-CoA <-> CoA + Acetoacetyl-CoA in the cytosol. Acetyl-CoA:acetyl-CoA C-acetyltransferase (EC 2.3.1.16, 2.3.1.9), encoded by EABAIN_08110 or EABAIN_09725.
- Acetyl-CoA + Butyryl-CoA <-> CoA + 3-Oxohexanoyl-CoA in the cytosol. butanoyl-CoA:acetyl-CoA C-butanoyltransferase (EC 2.3.1.9, 2.3.1.16), encoded by EABAIN_08110 or EABAIN_09725.

glutaryl-CoA degradation
- 2 Acetyl-CoA <-> CoA + Acetoacetyl-CoA in the cytosol. Acetyl-CoA:acetyl-CoA C-acetyltransferase (EC 2.3.1.16, 2.3.1.9), encoded by EABAIN_08110 or EABAIN_09725.
- Acetyl-CoA + Butyryl-CoA <-> CoA + 3-Oxohexanoyl-CoA in the cytosol. butanoyl-CoA:acetyl-CoA C-butanoyltransferase (EC 2.3.1.9, 2.3.1.16), encoded by EABAIN_08110 or EABAIN_09725.

pyruvate fermentation to acetone
- 2 Acetyl-CoA <-> CoA + Acetoacetyl-CoA in the cytosol. Acetyl-CoA:acetyl-CoA C-acetyltransferase (EC 2.3.1.16, 2.3.1.9), encoded by EABAIN_08110 or EABAIN_09725.
- Acetyl-CoA + Butyryl-CoA <-> CoA + 3-Oxohexanoyl-CoA in the cytosol. butanoyl-CoA:acetyl-CoA C-butanoyltransferase (EC 2.3.1.9, 2.3.1.16), encoded by EABAIN_08110 or EABAIN_09725.

ketolysis
- 2 Acetyl-CoA <-> CoA + Acetoacetyl-CoA in the cytosol. Acetyl-CoA:acetyl-CoA C-acetyltransferase (EC 2.3.1.16, 2.3.1.9), encoded by EABAIN_08110 or EABAIN_09725.
- Acetyl-CoA + Butyryl-CoA <-> CoA + 3-Oxohexanoyl-CoA in the cytosol. butanoyl-CoA:acetyl-CoA C-butanoyltransferase (EC 2.3.1.9, 2.3.1.16), encoded by EABAIN_08110 or EABAIN_09725.

isopropanol biosynthesis (engineered)
- 2 Acetyl-CoA <-> CoA + Acetoacetyl-CoA in the cytosol. Acetyl-CoA:acetyl-CoA C-acetyltransferase (EC 2.3.1.16, 2.3.1.9), encoded by EABAIN_08110 or EABAIN_09725.
- Acetyl-CoA + Butyryl-CoA <-> CoA + 3-Oxohexanoyl-CoA in the cytosol. butanoyl-CoA:acetyl-CoA C-butanoyltransferase (EC 2.3.1.9, 2.3.1.16), encoded by EABAIN_08110 or EABAIN_09725.

2-methylpropene degradation
- 2 Acetyl-CoA <-> CoA + Acetoacetyl-CoA in the cytosol. Acetyl-CoA:acetyl-CoA C-acetyltransferase (EC 2.3.1.16, 2.3.1.9), encoded by EABAIN_08110 or EABAIN_09725.
- Acetyl-CoA + Butyryl-CoA <-> CoA + 3-Oxohexanoyl-CoA in the cytosol. butanoyl-CoA:acetyl-CoA C-butanoyltransferase (EC 2.3.1.9, 2.3.1.16), encoded by EABAIN_08110 or EABAIN_09725.

methyl tert-butyl ether degradation
- 2 Acetyl-CoA <-> CoA + Acetoacetyl-CoA in the cytosol. Acetyl-CoA:acetyl-CoA C-acetyltransferase (EC 2.3.1.16, 2.3.1.9), encoded by EABAIN_08110 or EABAIN_09725.
- Acetyl-CoA + Butyryl-CoA <-> CoA + 3-Oxohexanoyl-CoA in the cytosol. butanoyl-CoA:acetyl-CoA C-butanoyltransferase (EC 2.3.1.9, 2.3.1.16), encoded by EABAIN_08110 or EABAIN_09725.

L-glutamate biosynthesis III
- H2O + L-Glutamate + NADP <-> H+ + 2-Oxoglutarate + NADPH + NH3 in the cytosol. L-Glutamate:NADP+ oxidoreductase (deaminating) (EC 1.4.1.4), encoded by EABAIN_06905 and EABAIN_06910.

L-glutamine degradation I
- H2O + L-Glutamine -> L-Glutamate + NH3 in the cytosol. L-Glutamine amidohydrolase (EC 3.5.1.38, 3.5.1.2), encoded by EABAIN_06415 and EABAIN_07905.
- H2O + D-Glutamine -> NH3 + D-Glutamate in the cytosol. D-Glutamine amidohydrolase (EC 3.5.1.38, 3.5.1.2), encoded by EABAIN_06415 and EABAIN_07905.

L-glutamate biosynthesis I
- H2O + L-Glutamine -> L-Glutamate + NH3 in the cytosol. L-Glutamine amidohydrolase (EC 3.5.1.38, 3.5.1.2), encoded by EABAIN_06415 and EABAIN_07905.
- H2O + D-Glutamine -> NH3 + D-Glutamate in the cytosol. D-Glutamine amidohydrolase (EC 3.5.1.38, 3.5.1.2), encoded by EABAIN_06415 and EABAIN_07905.

L-alanine degradation II (to D-lactate)
- 2-Oxoglutarate + L-Alanine <-> Pyruvate + L-Glutamate in the cytosol. L-Alanine:2-oxoglutarate aminotransferase (EC 2.6.1.2), encoded by EABAIN_00975.

L-alanine degradation III
- 2-Oxoglutarate + L-Alanine <-> Pyruvate + L-Glutamate in the cytosol. L-Alanine:2-oxoglutarate aminotransferase (EC 2.6.1.2), encoded by EABAIN_00975.

L-alanine biosynthesis II
- 2-Oxoglutarate + L-Alanine <-> Pyruvate + L-Glutamate in the cytosol. L-Alanine:2-oxoglutarate aminotransferase (EC 2.6.1.2), encoded by EABAIN_00975.

PWY-8189
- 2-Oxoglutarate + L-Alanine <-> Pyruvate + L-Glutamate in the cytosol. L-Alanine:2-oxoglutarate aminotransferase (EC 2.6.1.2), encoded by EABAIN_00975.

FeMo cofactor biosynthesis
- H+ + CoA + Homocitrate <-> H2O + 2-Oxoglutarate + Acetyl-CoA in the cytosol. acetyl-CoA:2-oxoglutarate C-acetyltransferase (thioester-hydrolysing, carboxymethyl forming) (EC 2.3.3.14, 4.1.3.21), no gene assigned.

oxalate degradation IV
- 2 H+ + O2 + Oxalate -> 2 CO2 + H2O2 in the cytosol. oxalate:oxygen oxidoreductase (EC 1.2.3.4), encoded by EABAIN_09625.

ethylene biosynthesis III (microbes)
- 2 H+ + 2 O2- -> O2 + H2O2 in the cytosol. Superoxide:superoxide oxidoreductase (EC 1.15.1.1), encoded by EABAIN_02245.
- L-Methionine + 2-Oxo acid <-> H+ + 4-methylthio 2-oxobutyrate + L-Amino acid in the cytosol. L-methionine:2-oxo-acid aminotransferase (EC 2.6.1.88), encoded by EABAIN_00200.

superoxide radicals degradation
- 2 H+ + 2 O2- -> O2 + H2O2 in the cytosol. Superoxide:superoxide oxidoreductase (EC 1.15.1.1), encoded by EABAIN_02245.

UDP-alpha-D-glucose biosynthesis I
- UTP + Glucose-1-phosphate <-> PPi + UDP-glucose in the cytosol. UTP:alpha-D-glucose-1-phosphate uridylyltransferase (EC 2.7.7.64, 2.7.7.9), encoded by EABAIN_07200.

purine nucleobases degradation I (anaerobic)
- ATP + Acetate <-> ADP + Acetylphosphate in the cytosol. ATP:acetate phosphotransferase (EC 2.7.2.1), encoded by EABAIN_11190 or EABAIN_11195.
- H2O + 5-10-Methenyltetrahydrofolate <-> H+ + 10-Formyltetrahydrofolate in the cytosol. 5,10-Methenyltetrahydrofolate 5-hydrolase(decyclizing) (EC 3.5.4.9), encoded by EABAIN_04590.

glycine degradation (Stickland reaction)
- ATP + Acetate <-> ADP + Acetylphosphate in the cytosol. ATP:acetate phosphotransferase (EC 2.7.2.1), encoded by EABAIN_11190 or EABAIN_11195.

incomplete reductive TCA cycle
- Pyruvate + ATP + H2CO3 -> Phosphate + H+ + ADP + Oxaloacetate in the cytosol. Pyruvate:carbon-dioxide ligase (ADP-forming) (EC 6.4.1.1), encoded by EABAIN_03340.

glycine betaine biosynthesis IV (from glycine)
- S-Adenosyl-L-methionine + Glycine <-> H+ + S-Adenosyl-homocysteine + Sarcosine in the cytosol. S-Adenosyl-L-methionine:glycine N-methyltransferase (EC 2.1.1.20), encoded by EABAIN_01355.

glycine biosynthesis III
- Glyoxalate + L-Alanine -> Pyruvate + Glycine in the cytosol. L-Alanine:glyoxylate aminotransferase (EC 2.6.1.44), encoded by EABAIN_02415 or EABAIN_04320.

L-alanine degradation I
- L-Alanine <-> D-Alanine in the cytosol. alanine racemase (EC 5.1.1.10, 5.1.1.1), encoded by EABAIN_04520.

ansatrienin biosynthesis
- L-Alanine <-> D-Alanine in the cytosol. alanine racemase (EC 5.1.1.10, 5.1.1.1), encoded by EABAIN_04520.

PWY-8072
- L-Alanine <-> D-Alanine in the cytosol. alanine racemase (EC 5.1.1.10, 5.1.1.1), encoded by EABAIN_04520.

UDP-N-acetyl-D-galactosamine biosynthesis I
- UDP-N-acetylglucosamine <-> UDP-N-acetyl-D-galactosamine in the cytosol. UDP-N-acetyl-D-glucosamine 4-epimerase (EC 5.1.3.2), encoded by EABAIN_01245 or EABAIN_11010.

teichuronic acid biosynthesis (B. subtilis 168)
- UDP-N-acetylglucosamine <-> UDP-N-acetyl-D-galactosamine in the cytosol. UDP-N-acetyl-D-glucosamine 4-epimerase (EC 5.1.3.2), encoded by EABAIN_01245 or EABAIN_11010.

3-dehydroquinate biosynthesis II (archaea)
- ATP + L-Aspartate <-> ADP + 4-Phospho-L-aspartate in the cytosol. ATP:L-aspartate 4-phosphotransferase (EC 2.7.2.4), encoded by EABAIN_04025.
- Phosphate + NADP + L-Aspartate4-semialdehyde <-> H+ + NADPH + 4-Phospho-L-aspartate in the cytosol. L-Aspartate-4-semialdehyde:NADP+ oxidoreductase (phosphorylating) (EC 1.2.1.11), encoded by EABAIN_08735.

spermidine biosynthesis II
- ATP + L-Aspartate <-> ADP + 4-Phospho-L-aspartate in the cytosol. ATP:L-aspartate 4-phosphotransferase (EC 2.7.2.4), encoded by EABAIN_04025.
- Phosphate + NADP + L-Aspartate4-semialdehyde <-> H+ + NADPH + 4-Phospho-L-aspartate in the cytosol. L-Aspartate-4-semialdehyde:NADP+ oxidoreductase (phosphorylating) (EC 1.2.1.11), encoded by EABAIN_08735.

grixazone biosynthesis
- ATP + L-Aspartate <-> ADP + 4-Phospho-L-aspartate in the cytosol. ATP:L-aspartate 4-phosphotransferase (EC 2.7.2.4), encoded by EABAIN_04025.
- Phosphate + NADP + L-Aspartate4-semialdehyde <-> H+ + NADPH + 4-Phospho-L-aspartate in the cytosol. L-Aspartate-4-semialdehyde:NADP+ oxidoreductase (phosphorylating) (EC 1.2.1.11), encoded by EABAIN_08735.

L-methionine biosynthesis IV
- ATP + L-Aspartate <-> ADP + 4-Phospho-L-aspartate in the cytosol. ATP:L-aspartate 4-phosphotransferase (EC 2.7.2.4), encoded by EABAIN_04025.
- Phosphate + NADP + L-Aspartate4-semialdehyde <-> H+ + NADPH + 4-Phospho-L-aspartate in the cytosol. L-Aspartate-4-semialdehyde:NADP+ oxidoreductase (phosphorylating) (EC 1.2.1.11), encoded by EABAIN_08735.

cremeomycin biosynthesis
- ATP + L-Aspartate <-> ADP + 4-Phospho-L-aspartate in the cytosol. ATP:L-aspartate 4-phosphotransferase (EC 2.7.2.4), encoded by EABAIN_04025.
- Phosphate + NADP + L-Aspartate4-semialdehyde <-> H+ + NADPH + 4-Phospho-L-aspartate in the cytosol. L-Aspartate-4-semialdehyde:NADP+ oxidoreductase (phosphorylating) (EC 1.2.1.11), encoded by EABAIN_08735.

PWY-6559-2
- ATP + L-Aspartate <-> ADP + 4-Phospho-L-aspartate in the cytosol. ATP:L-aspartate 4-phosphotransferase (EC 2.7.2.4), encoded by EABAIN_04025.
- Phosphate + NADP + L-Aspartate4-semialdehyde <-> H+ + NADPH + 4-Phospho-L-aspartate in the cytosol. L-Aspartate-4-semialdehyde:NADP+ oxidoreductase (phosphorylating) (EC 1.2.1.11), encoded by EABAIN_08735.

L-asparagine biosynthesis I
- ATP + NH3 + L-Aspartate -> PPi + 2 H+ + AMP + L-Asparagine in the cytosol. L-Aspartate:ammonia ligase (AMP-forming) (EC 6.3.5.4), encoded by EABAIN_12225.
- H2O + ATP + L-Glutamine + L-Aspartate -> PPi + 2 H+ + L-Glutamate + AMP + L-Asparagine in the cytosol. L-aspartate:L-glutamine amido-ligase (AMP-forming) (EC 6.3.5.4), encoded by EABAIN_12225.

L-asparagine degradation I
- H2O + L-Asparagine -> NH3 + L-Aspartate in the cytosol. L-Asparagine amidohydrolase (EC 3.5.1.38, 3.5.1.1), encoded by EABAIN_04005.

PWY-8402
- H2O + L-Asparagine -> NH3 + L-Aspartate in the cytosol. L-Asparagine amidohydrolase (EC 3.5.1.38, 3.5.1.1), encoded by EABAIN_04005.

CMP phosphorylation
- H+ + ATP + CMP -> ADP + CDP in the cytosol. ATP:CMP phosphotransferase (EC 2.7.4.22, 2.7.4.14, 2.7.4.5), encoded by EABAIN_09220 or EABAIN_11180.
- H+ + ATP + dCMP <-> ADP + dCDP in the cytosol. ATP:dCMP phosphotransferase (EC 2.7.4.22, 2.7.4.14, 2.7.4.5), encoded by EABAIN_09220 or EABAIN_11180.

5,6-dimethylbenzimidazole biosynthesis I (aerobic)
- Riboflavin + ATP -> H+ + ADP + FMN in the cytosol. ATP:riboflavin 5'-phosphotransferase (EC 2.7.1.26), encoded by EABAIN_06015.

roseoflavin biosynthesis
- Riboflavin + ATP -> H+ + ADP + FMN in the cytosol. ATP:riboflavin 5'-phosphotransferase (EC 2.7.1.26), encoded by EABAIN_06015.

L-ornithine degradation II (Stickland reaction)
- H2O + L-Arginine -> Citrulline + NH3 in the cytosol. L-Arginine iminohydrolase (EC 3.5.3.6), encoded by EABAIN_11305.
- Carbamoylphosphate + Ornithine -> Phosphate + H+ + Citrulline in the cytosol. Carbamoyl-phosphate:L-ornithine carbamoyltransferase (EC 2.1.3.3), encoded by EABAIN_04330 or EABAIN_09205 or EABAIN_11300.

PWY-8187
- H2O + L-Arginine -> Citrulline + NH3 in the cytosol. L-Arginine iminohydrolase (EC 3.5.3.6), encoded by EABAIN_11305.
- Carbamoylphosphate + Ornithine -> Phosphate + H+ + Citrulline in the cytosol. Carbamoyl-phosphate:L-ornithine carbamoyltransferase (EC 2.1.3.3), encoded by EABAIN_04330 or EABAIN_09205 or EABAIN_11300.

PWY4
- H2O + L-Arginine -> Citrulline + NH3 in the cytosol. L-Arginine iminohydrolase (EC 3.5.3.6), encoded by EABAIN_11305.

UTP and CTP dephosphorylation II
- ATP + NH3 + UTP -> Phosphate + 2 H+ + ADP + CTP in the cytosol. UTP:ammonia ligase(ADP-forming) (EC 6.3.4.2), encoded by EABAIN_02420.
- H2O + ATP + L-Glutamine + UTP -> Phosphate + 2 H+ + ADP + L-Glutamate + CTP in the cytosol. UTP:L-glutamine amido-ligase (ADP-forming) (EC 6.3.4.2), encoded by EABAIN_02420.

L-serine biosynthesis II
- Pyruvate + L-Serine <-> L-Alanine + Hydroxypyruvate in the cytosol. L-Serine:pyruvate aminotransferase (EC 2.6.1.51), encoded by EABAIN_02415.
- Glyoxalate + L-Serine <-> Glycine + Hydroxypyruvate in the cytosol. L-Serine:glyoxylate aminotransferase (EC 2.6.1.45), encoded by EABAIN_02415.

N-3-oxalyl-L-2,3-diaminopropanoate biosynthesis
- Acetyl-CoA + L-Serine -> CoA + O-Acetyl-L-serine in the cytosol. acetyl-CoA:L-serine O-acetyltransferase (EC 2.3.1.30), encoded by EABAIN_10380.
- Oxalyl-CoA + L-2,3-Diaminopropionate -> H+ + CoA + N3-Oxalyl-L-2,3-diaminopropanoate in the cytosol. Oxalyl-CoA:L-2,3-diaminopropanoate N3-oxalyltransferase (EC 2.3.1.58), encoded by EABAIN_02550 or EABAIN_04235.

D-cycloserine biosynthesis
- Acetyl-CoA + L-Serine -> CoA + O-Acetyl-L-serine in the cytosol. acetyl-CoA:L-serine O-acetyltransferase (EC 2.3.1.30), encoded by EABAIN_10380.

L-cysteine biosynthesis VII (from S-sulfo-L-cysteine)
- Acetyl-CoA + L-Serine -> CoA + O-Acetyl-L-serine in the cytosol. acetyl-CoA:L-serine O-acetyltransferase (EC 2.3.1.30), encoded by EABAIN_10380.

(S)-reticuline biosynthesis I
- 2-Oxoglutarate + L-Tryptophan <-> L-Glutamate + Indolepyruvate in the cytosol. L-Tryptophan:2-oxoglutarate aminotransferase (EC 2.6.1.1, 2.6.1.57, 2.6.1.27), encoded by EABAIN_00200 or EABAIN_00975 or EABAIN_10010.
- 2-Oxoglutarate + 5-Hydroxy-L-tryptophan <-> L-Glutamate + 5-Hydroxyindolepyruvate in the cytosol. 5-Hydroxy-L-tryptophan:2-oxoglutarate aminotransferase (EC 2.6.1.1, 2.6.1.57, 2.6.1.27), encoded by EABAIN_00200 or EABAIN_00975 or EABAIN_10010.

L-tryptophan degradation VIII (to tryptophol)
- 2-Oxoglutarate + L-Tryptophan <-> L-Glutamate + Indolepyruvate in the cytosol. L-Tryptophan:2-oxoglutarate aminotransferase (EC 2.6.1.1, 2.6.1.57, 2.6.1.27), encoded by EABAIN_00200 or EABAIN_00975 or EABAIN_10010.
- 2-Oxoglutarate + 5-Hydroxy-L-tryptophan <-> L-Glutamate + 5-Hydroxyindolepyruvate in the cytosol. 5-Hydroxy-L-tryptophan:2-oxoglutarate aminotransferase (EC 2.6.1.1, 2.6.1.57, 2.6.1.27), encoded by EABAIN_00200 or EABAIN_00975 or EABAIN_10010.

L-tyrosine degradation II
- 2-Oxoglutarate + L-Tryptophan <-> L-Glutamate + Indolepyruvate in the cytosol. L-Tryptophan:2-oxoglutarate aminotransferase (EC 2.6.1.1, 2.6.1.57, 2.6.1.27), encoded by EABAIN_00200 or EABAIN_00975 or EABAIN_10010.
- 2-Oxoglutarate + 5-Hydroxy-L-tryptophan <-> L-Glutamate + 5-Hydroxyindolepyruvate in the cytosol. 5-Hydroxy-L-tryptophan:2-oxoglutarate aminotransferase (EC 2.6.1.1, 2.6.1.57, 2.6.1.27), encoded by EABAIN_00200 or EABAIN_00975 or EABAIN_10010.

4-hydroxybenzoate biosynthesis I (eukaryotes)
- 2-Oxoglutarate + L-Tryptophan <-> L-Glutamate + Indolepyruvate in the cytosol. L-Tryptophan:2-oxoglutarate aminotransferase (EC 2.6.1.1, 2.6.1.57, 2.6.1.27), encoded by EABAIN_00200 or EABAIN_00975 or EABAIN_10010.
- 2-Oxoglutarate + 5-Hydroxy-L-tryptophan <-> L-Glutamate + 5-Hydroxyindolepyruvate in the cytosol. 5-Hydroxy-L-tryptophan:2-oxoglutarate aminotransferase (EC 2.6.1.1, 2.6.1.57, 2.6.1.27), encoded by EABAIN_00200 or EABAIN_00975 or EABAIN_10010.